Cardiolipin Biosynthesis CL(11:0/13:0/i-16:0/20:0) (SMP0608466)

Organism: Rattus norvegicus
Category: Metabolite Pathway / Metabolic
Propagated by homology from SMP0183841

Description
Cardiolipin (CL) is an important component of the inner mitochondrial membrane where it constitutes about 20% of the total lipid composition. It is essential for the optimal function of numerous enzymes that are involved in mitochondrial energy metabolism (Wikipedia). Cardiolipin biosynthesis occurs mainly in the mitochondria, but there also exists an alternative synthesis route for CDP-diacylglycerol that takes place in the endoplasmic reticulum. This second route may supplement this pathway. All membrane-localized enzymes are coloured dark green in the image. First, dihydroxyacetone phosphate (or glycerone phosphate) from glycolysis is used by the cytosolic enzyme glycerol-3-phosphate dehydrogenase [NAD(+)] to synthesize sn-glycerol 3-phosphate. Second, the mitochondrial outer membrane enzyme glycerol-3-phosphate acyltransferase esterifies an acyl-group to the sn-1 position of sn-glycerol 3-phosphate to form 1-acyl-sn-glycerol 3-phosphate (lysophosphatidic acid or LPA). Third, the enzyme 1-acyl-sn-glycerol-3-phosphate acyltransferase converts LPA into phosphatidic acid (PA or 1,2-diacyl-sn-glycerol 3-phosphate) by esterifying an acyl-group to the sn-2 position of the glycerol backbone. PA is then transferred to the inner mitochondrial membrane to continue cardiolipin synthesis. Fourth, magnesium-dependent phosphatidate cytidylyltransferase catalyzes the conversion of PA into CDP-diacylglycerol. Fifth, CDP-diacylglycerol--glycerol-3-phosphate 3-phosphatidyltransferase synthesizes phosphatidylglycerophosphate (PGP). Sixth, phosphatidylglycerophosphatase and protein-tyrosine phosphatase dephosphorylates PGP to form phosphatidylglycerol (PG). Last, cardiolipin synthase catalyzes the synthesis of cardiolipin by transferring a phosphatidyl group from a second CDP-diacylglycerol to PG. It requires a divalent metal cation cofactor.

References
PMID 15057822, PMID 22673903, PMID 15489334, PMID 15632090